2702.93 (emmamglass/bacterialvaginosis_interactions): Glyoxylate and dicarboxylate metabolism
Organism: Gardnerella vaginalis
4 reactions and 6 genes.
The model file names no subsystems; reactions are grouped by the subsystem or pathway that their identifiers have in BiGG, VMH, KEGG or MetaCyc, so a group may be only a fragment of its pathway.
Gene identifiers with a prefix, such as tbh:Tbon_13540, appear to be sequence matches in KEGG and can belong to other species.

- H2O + 10-Formyltetrahydrofolate <-> Formate + H+ + Tetrahydrofolate in the cytosol. Formyltetrahydrofolate Hydrolase (EC 3.5.1.10), encoded by tbh:Tbon_13540.
- Glycine + Tetrahydrofolate + NAD <-> CO2 + NADH + NH3 + 5-10-Methylenetetrahydrofolate in the cytosol. Aminomethyltransferase (EC 1.4.4.2, 1.8.1.4, 2.1.2.10), encoded by btp:D805_0423 or sij:SCIP_0493.
- 2-Phosphoglycolate + H2O -> Phosphate + Glycolate in the cytosol. Phosphoglycolate Phosphatase, Glyoxysomal (EC 3.1.3.18), encoded by cter:A606_04300 or sij:SCIP_0618.
- NAD + Glycolate <-> Glyoxalate + NADH + H+ in the cytosol. Glycolate dehydrogenase (NAD) (EC 1.1.1.26, 1.1.1.29, 1.1.99.14), encoded by thb:N186_09635.